Purine and Pyrimidine Biosynthesis in Acetivibrio ethanolgignens ACET 33324
Subsystem of EMBL GEMs Acetivibrio ethanolgignens ACET 33324, a genome-scale metabolic model of Acetivibrio ethanolgignens ACET 33324. It holds 19 reactions and 20 genes.
The model file names no subsystems; reactions are grouped by the subsystem or pathway that their identifiers have in BiGG, VMH, KEGG or MetaCyc, so a group may be only a fragment of its pathway.

1. Adenylosuccinate synthase, EC 6.3.4.4
   L-Aspartate + GTP + IMP => N6-(1,2-Dicarboxyethyl)-AMP + GDP + 2 H+ + Phosphate  (cytosol)
   Genes: WP_058352393.1

2. Adenylsuccinate lyase, EC 4.3.2.2
   N6-(1,2-Dicarboxyethyl)-AMP <=> AMP + Fumarate  (cytosol)
   Genes: WP_058352372.1

3. Adenylosuccinate lyase, EC 4.3.2.2
   (S)-2-[5-Amino-1-(5-phospho-D-ribosyl)imidazole-4-carboxamido]succinate <=> 5-Amino-1-(5-Phospho-D-ribosyl)imidazole-4-carboxamide + Fumarate  (cytosol)
   Genes: WP_058352372.1

4. Phosphoribosylaminoimidazolecarboxamide formyltransferase, EC 2.1.2.3
   10-Formyltetrahydrofolate + 5-Amino-1-(5-Phospho-D-ribosyl)imidazole-4-carboxamide <=> 5-Formamido-1-(5-phospho-D-ribosyl)imidazole-4-carboxamide + 5,6,7,8-Tetrahydrofolate  (cytosol)
   Genes: WP_058353445.1

5. Phosphoribosylglycinamide formyltransferase, EC 2.1.2.2
   10-Formyltetrahydrofolate + N1-(5-Phospho-D-ribosyl)glycinamide <=> N2-Formyl-N1-(5-phospho-D-ribosyl)glycinamide + H+ + 5,6,7,8-Tetrahydrofolate  (cytosol)
   Genes: WP_058351738.1

6. Phosphoribosylformylglycinamidine synthase, EC 6.3.5.3
   ATP + N2-Formyl-N1-(5-phospho-D-ribosyl)glycinamide + L-Glutamine + H2O => ADP + 2-(Formamido)-N1-(5-phospho-D-ribosyl)acetamidine + L-Glutamate + H+ + Phosphate  (cytosol)
   Genes: WP_058351985.1

7. Phosphoribosylaminoimidazole synthase, EC 6.3.3.1
   ATP + 2-(Formamido)-N1-(5-phospho-D-ribosyl)acetamidine => ADP + 5-amino-1-(5-phospho-D-ribosyl)imidazole + 2 H+ + Phosphate  (cytosol)
   Genes: WP_058351737.1

8. Aspartate carbamoyltransferase, EC 2.1.3.2
   L-Aspartate + Carbamoyl phosphate => N-Carbamoyl-L-aspartate + H+ + Phosphate  (cytosol)
   Genes: WP_058353889.1 and WP_058353890.1

9. Dihydroorotase, EC 3.5.2.3
   (S)-Dihydroorotate + H2O <=> N-Carbamoyl-L-aspartate + H+  (cytosol)
   Genes: WP_058352899.1

10. CTP synthase (glutamine), EC 6.3.4.2
   ATP + L-Glutamine + H2O + UTP => ADP + CTP + L-Glutamate + 2 H+ + Phosphate  (cytosol)
   Genes: WP_058353788.1

11. Dihydoorotic acid dehydrogenase  irreversible, EC 1.3.99.11
   (S)-Dihydroorotate + O2 => Hydrogen peroxide + Orotate  (cytosol)
   Genes: WP_058352896.1 and WP_058352897.1

12. Orotate phosphoribosyltransferase, EC 2.4.2.10
   Orotidine 5'-phosphate + Diphosphate <=> Orotate + 5-Phospho-alpha-D-ribose 1-diphosphate  (cytosol)
   Genes: WP_058351442.1

13. Glutamine phosphoribosyldiphosphate amidotransferase, EC 2.4.2.14
   L-Glutamine + H2O + 5-Phospho-alpha-D-ribose 1-diphosphate => L-Glutamate + Diphosphate + 5-Phospho-beta-D-ribosylamine  (cytosol)
   Genes: WP_058352373.1

14. Phosphoribosylglycinamide synthase, EC 6.3.4.13
   ATP + Glycine + 5-Phospho-beta-D-ribosylamine <=> ADP + N1-(5-Phospho-D-ribosyl)glycinamide + H+ + Phosphate  (cytosol)
   Genes: WP_058351776.1

15. IMP dehydrogenase, EC 1.1.1.205
   H2O + IMP + NAD+ => H+ + NADH + Xanthosine 5'-phosphate  (cytosol)
   Genes: WP_058352376.1

16. GMP synthase, EC 6.3.5.2
   ATP + L-Glutamine + H2O + Xanthosine 5'-phosphate => AMP + L-Glutamate + GMP + 2 H+ + Diphosphate  (cytosol)
   Genes: WP_058353937.1

17. Guanylate kinase  GMPdATP, EC 2.7.4.8
   DATP + GMP <=> DADP + GDP  (cytosol)
   Genes: WP_058353110.1

18. Orotidine-5'-phosphate decarboxylase, EC 4.1.1.23
   H+ + Orotidine 5'-phosphate => CO2 + UMP  (cytosol)
   Genes: WP_058352898.1

19. Phosphoribosylaminoimidazolesuccinocarboxamide synthase, EC 6.3.2.6
   5-amino-1-(5-phospho-D-ribosyl)imidazole-4-carboxylate + L-Aspartate + ATP => (S)-2-[5-Amino-1-(5-phospho-D-ribosyl)imidazole-4-carboxamido]succinate + ADP + H+ + Phosphate  (cytosol)
   Genes: WP_058352395.1

Genes: WP_058352372.1, WP_058352393.1, WP_058353445.1, WP_058353889.1, WP_058353890.1, WP_058353788.1, WP_058352896.1, WP_058352897.1, WP_058352899.1, WP_058351738.1, WP_058353110.1, WP_058352373.1, WP_058353937.1, WP_058352376.1, WP_058352898.1, WP_058351442.1, WP_058351776.1, WP_058351737.1, WP_058352395.1, WP_058351985.1